ROS detoxification in Salmonella enterica subsp enterica serovar Typhi str BL196
Subsystem of AGORA2 Salmonella enterica subsp enterica serovar Typhi str BL196, a genome-scale metabolic model of Salmonella enterica subsp enterica serovar Typhi str BL196, version 2.01. It holds 3 reactions and 9 genes.

1. Superoxide Dismutase, EC 1.15.1.1
   2 H+ + 2 superoxide => Hydrogen peroxide + O2  (cytosol)
   Genes: STBL196_RS0110500 or (WP_000007299.1 or STBL196_RS0115675) or STBL196_RS0115720 or WP_000122632.1
   KEGG R00275; MetaNetX MNXR104498

2. hydrogen peroxide reductase (thioredoxin), EC 1.11.1.7
   Hydrogen peroxide + Reduced thioredoxin => 2 H2O + Oxidized thioredoxin  (cytosol)
   Genes: STBL196_RS0122390
   MetaNetX MNXR84323

3. Hydrogen-Peroxide:Hydrogen-Peroxide Oxidoreductase Ec:1.11.1.6
   2 Hydrogen peroxide => 2 H2O + O2  (cytosol)
   Genes: (STBL196_RS0115160 or STBL196_RS0111155 or WP_000019093.1) or (STBL196_RS0111155 or WP_000019093.1 or STBL196_RS0115160)
   MetaNetX MNXR1045

Genes: STBL196_RS0110500, WP_000007299.1, STBL196_RS0115675, STBL196_RS0115720, WP_000122632.1, STBL196_RS0122390, STBL196_RS0115160, STBL196_RS0111155, WP_000019093.1